Cardiolipin Biosynthesis CL(8:0/14:0/18:2(9Z,11Z)/i-22:0) (SMP0308983)

Organism: Mus musculus
Category: Metabolite Pathway / Metabolic

Description
Cardiolipin (CL) is an important component of the inner mitochondrial membrane where it constitutes about 20% of the total lipid composition. It is essential for the optimal function of numerous enzymes that are involved in mitochondrial energy metabolism (Wikipedia). Cardiolipin biosynthesis occurs mainly in the mitochondria, but there also exists an alternative synthesis route for CDP-diacylglycerol that takes place in the endoplasmic reticulum. This second route may supplement this pathway. All membrane-localized enzymes are coloured dark green in the image. First, dihydroxyacetone phosphate (or glycerone phosphate) from glycolysis is used by the cytosolic enzyme glycerol-3-phosphate dehydrogenase [NAD(+)] to synthesize sn-glycerol 3-phosphate. Second, the mitochondrial outer membrane enzyme glycerol-3-phosphate acyltransferase esterifies an acyl-group to the sn-1 position of sn-glycerol 3-phosphate to form 1-acyl-sn-glycerol 3-phosphate (lysophosphatidic acid or LPA). Third, the enzyme 1-acyl-sn-glycerol-3-phosphate acyltransferase converts LPA into phosphatidic acid (PA or 1,2-diacyl-sn-glycerol 3-phosphate) by esterifying an acyl-group to the sn-2 position of the glycerol backbone. PA is then transferred to the inner mitochondrial membrane to continue cardiolipin synthesis. Fourth, magnesium-dependent phosphatidate cytidylyltransferase catalyzes the conversion of PA into CDP-diacylglycerol. Fifth, CDP-diacylglycerol--glycerol-3-phosphate 3-phosphatidyltransferase synthesizes phosphatidylglycerophosphate (PGP). Sixth, phosphatidylglycerophosphatase and protein-tyrosine phosphatase dephosphorylates PGP to form phosphatidylglycerol (PG). Last, cardiolipin synthase catalyzes the synthesis of cardiolipin by transferring a phosphatidyl group from a second CDP-diacylglycerol to PG. It requires a divalent metal cation cofactor.

Proteins
Glycerol-3-phosphate dehydrogenase [NAD(+)], cytoplasmic (Gpd1, P13707); Glycerol-3-phosphate dehydrogenase [NAD(+)], cytoplasmic (Gpd1, Q5DTS5); 1-Acyl-sn-glycerol-3-phosphate acyltransferase epsilon (Agpat5, Q9D1E8); 1-acyl-sn-glycerol-3-phosphate acyltransferase epsilon (Agpat5, Q8CGN6); Phosphatidate cytidylyltransferase 2 (Cds2, Q99L43); Phosphatidate cytidylyltransferase 2 (Cds2, Q6NSU1); CDP-diacylglycerol--glycerol-3-phosphate 3-phosphatidyltransferase, mitochondrial (Pgs1, Q8BHF7); CDP-diacylglycerol--glycerol-3-phosphate 3-phosphatidyltransferase, mitochondrial (Pgs1, Q8R4R7); Phosphatidylglycerophosphatase and protein-tyrosine phosphatase 1 (Ptpmt1, Q66GT5); Phosphatidylglycerophosphatase and protein-tyrosine phosphatase 1 (Ptpmt1, Q9D622); Glycerol-3-phosphate acyltransferase; Cardiolipin synthase

Genes in the diagram
Gpam, Crls1

Metabolites
CDP-DG(18:2(9Z,11Z)/i-22:0); Coenzyme A; Cytidine monophosphate; Cytidine triphosphate; Dihydroxyacetone phosphate; Glycerol 3-phosphate; Hydrogen Ion; LysoPA(8:0/0:0); NAD; NADH; Octanoyl-CoA; PA(8:0/14:0); PG(16:0/16:0); Phosphate; Pyrophosphate; Tetradecanoyl-CoA ; Water

Reactions among these elements
1. Dihydroxyacetone phosphate + NADH => Glycerol 3-phosphate + NAD; catalysed by Glycerol-3-phosphate dehydrogenase [NAD(+)], cytoplasmic (Gpd1)
2. Octanoyl-CoA + Glycerol 3-phosphate => Coenzyme A + LysoPA(8:0/0:0); catalysed by Glycerol-3-phosphate acyltransferase (Gpam)
3. LysoPA(8:0/0:0) + Tetradecanoyl-CoA  => Coenzyme A + PA(8:0/14:0); catalysed by 1-Acyl-sn-glycerol-3-phosphate acyltransferase epsilon

References
PMID 3027100, PMID 3755721, PMID 3015943, PMID 1721057, PMID 16682971, PMID 16141072